Bifidobacterium shunt in an organism or community that the file does not name
Subsystem of filtered-Reactions.tbl (DriesClose/Validation-PaRMMoSaHN), a genome-scale metabolic model of an organism or community that the file does not name. It holds 36 reactions and 18 genes.

reaction | equation | compartment | EC | gene rule | PMID
ATP:D-glucose 6-phosphotransferase | D-Glucose + ATP -> H+ + ADP + D-glucose-6-phosphate | cytosol | 2.7.1.1, 2.7.1.2 | KDHFCO_11945 | -
D-glucose-6-phosphate aldose-ketose-isomerase | D-glucose-6-phosphate <-> D-fructose-6-phosphate | cytosol | 5.3.1.9 | KDHFCO_12730 | -
D-Fructose 6-phosphate:D-glyceraldehyde-3-phosphate glycolaldehyde transferase | D-fructose-6-phosphate + Glyceraldehyde3-phosphate <-> D-Xylulose5-phosphate + D-Erythrose4-phosphate | cytosol | 2.2.1.1 | KDHFCO_04545 | -
D-Ribulose-5-phosphate 3-epimerase | D-Ribulose5-phosphate <-> D-Xylulose5-phosphate | cytosol | 5.1.3.1 | KDHFCO_11400 | -
Sedoheptulose-7-phosphate:D-glyceraldehyde-3-phosphate glycolaldehyde transferase | Glyceraldehyde3-phosphate + Sedoheptulose7-phosphate <-> ribose-5-phosphate + D-Xylulose5-phosphate | cytosol | 2.2.1.1 | KDHFCO_04545 | -
D-ribose-5-phosphate aldose-ketose-isomerase | ribose-5-phosphate <-> D-Ribulose5-phosphate | cytosol | 5.3.1.6 | KDHFCO_13065 | -
D-ribose-5-phosphate aldose-ketose-isomerase | alpha-D-Ribose 5-phosphate <-> D-Ribulose5-phosphate | cytosol | 5.3.1.6 | KDHFCO_13065 | -
sedoheptulose-7-phosphate:D-glyceraldehyde-3-phosphate glycolaldehydetransferase | ribose-5-phosphate + Aminofructose 6-phosphate <-> Sedoheptulose7-phosphate + Iminoerythrose 4-phosphate | cytosol | 2.2.1.1 | KDHFCO_04545 | -
sedoheptulose-7-phosphate:D-glyceraldehyde-3-phosphate glyceronetransferase | Glyceraldehyde3-phosphate + Sedoheptulose7-phosphate <-> D-fructose-6-phosphate + D-Erythrose4-phosphate | cytosol | 2.2.1.2 | - | -
beta-D-Glucose 6-phosphate ketol-isomerase | beta-D-Glucose 6-phosphate <-> D-fructose-6-phosphate | cytosol | 5.3.1.9 | KDHFCO_12730 | -
beta-D-Fructose 6-phosphate:D-glyceraldehyde-3-phosphate glycolaldehyde transferase | Glyceraldehyde3-phosphate + 6-O-phosphonato-beta-D-fructofuranose <-> D-Xylulose5-phosphate + D-Erythrose4-phosphate | cytosol | 2.2.1.1 | KDHFCO_04545 | -
D-xylulose-5-phosphate:thiamin diphosphate glycolaldehydetransferase | TPP + D-Xylulose5-phosphate <-> Glyceraldehyde3-phosphate + 2-(1,2-Dihydroxyethyl)-TPP | cytosol | 2.2.1.1 | KDHFCO_04545 | -
D-Glyceraldehyde-3-phosphate:NAD+ oxidoreductase(phosphorylating) | Phosphate + NAD + Glyceraldehyde3-phosphate <-> H+ + NADH + 1,3-Bisphospho-D-glycerate | cytosol | 1.2.1.12 | KDHFCO_02840 or KDHFCO_13210 | -
ATP:3-phospho-D-glycerate 1-phosphotransferase | ATP + 3-Phosphoglycerate <-> ADP + 1,3-Bisphospho-D-glycerate | cytosol | 2.7.2.3 | KDHFCO_01325 | -
Sedoheptulose-7-phosphate:D-glyceraldehyde-3-phosphate glycolaldehyde transferase | Glyceraldehyde3-phosphate + Sedoheptulose7-phosphate <-> D-Xylulose5-phosphate + alpha-D-Ribose 5-phosphate | cytosol | 2.2.1.1 | KDHFCO_04545 | -
sedoheptulose-7-phosphate:D-glyceraldehyde-3-phosphate glycolaldehydetransferase | Aminofructose 6-phosphate + alpha-D-Ribose 5-phosphate <-> Sedoheptulose7-phosphate + Iminoerythrose 4-phosphate | cytosol | 2.2.1.1 | KDHFCO_04545 | -
D-Sedoheptulose-7-phosphate:thiamin diphosphate glycolaldehydetransferase | TPP + Sedoheptulose7-phosphate <-> ribose-5-phosphate + 2-(1,2-Dihydroxyethyl)-TPP | cytosol | 2.2.1.1 | KDHFCO_04545 | -
D-Sedoheptulose-7-phosphate:thiamin diphosphate glycolaldehydetransferase | TPP + Sedoheptulose7-phosphate <-> 2-(1,2-Dihydroxyethyl)-TPP + alpha-D-Ribose 5-phosphate | cytosol | 2.2.1.1 | KDHFCO_04545 | -
alpha-D-Glucose 6-phosphate ketol-isomerase | D-glucose-6-phosphate <-> beta-D-Glucose 6-phosphate | cytosol | 5.3.1.9 | KDHFCO_12730 | -
ATP:acetate phosphotransferase | ATP + Acetate <-> ADP + Acetylphosphate | cytosol | 2.7.2.1 | KDHFCO_11885 or KDHFCO_11890 | -
2-phospho-D-glycerate hydro-lyase (phosphoenolpyruvate-forming) | 2-Phospho-D-glycerate <-> H2O + Phosphoenolpyruvate | cytosol | 4.2.1.11 | KDHFCO_01500 or KDHFCO_01505 or KDHFCO_03280 | -
ATP:pyruvate 2-O-phosphotransferase | H+ + ADP + Phosphoenolpyruvate -> Pyruvate + ATP | cytosol | 2.7.1.40 | KDHFCO_05865 | -
(S)-Lactate:NAD+ oxidoreductase | NAD + L-Lactate <-> H+ + Pyruvate + NADH | cytosol | 1.1.1.27 | KDHFCO_02065 or KDHFCO_02475 or KDHFCO_05870 or KDHFCO_07460 | -
GTP:pyruvate 2-O-phosphotransferase | H+ + Phosphoenolpyruvate + GDP -> Pyruvate + GTP | cytosol | 2.7.1.40 | KDHFCO_05865 | -
CTP:pyruvate 2-O-phosphotransferase | H+ + Phosphoenolpyruvate + CDP -> Pyruvate + CTP | cytosol | 2.7.1.40 | KDHFCO_05865 | -
UTP:pyruvate 2-O-phosphotransferase | H+ + UDP + Phosphoenolpyruvate -> Pyruvate + UTP | cytosol | 2.7.1.40 | KDHFCO_05865 | -
ITP:pyruvate 2-O-phosphotransferase | H+ + Phosphoenolpyruvate + IDP -> Pyruvate + ITP | cytosol | 2.7.1.40 | KDHFCO_05865 | -
dATP:pyruvate 2-O-phosphotransferase | H+ + Phosphoenolpyruvate + dADP -> Pyruvate + dATP | cytosol | 2.7.1.40 | KDHFCO_05865 | -
dGTP:pyruvate 2-O-phosphotransferase | H+ + Phosphoenolpyruvate + dGDP -> Pyruvate + dGTP | cytosol | 2.7.1.40 | KDHFCO_05865 | -
NTP:pyruvate O2-phosphotransferase | H+ + Phosphoenolpyruvate + NDP -> Pyruvate + NTP | cytosol | 2.7.1.40 | KDHFCO_05865 | -
ATP:beta-D-glucose 6-phosphotransferase | beta-D-Glucose + ATP -> H+ + ADP + beta-D-Glucose 6-phosphate | cytosol | 2.7.1.1, 2.7.1.2 | KDHFCO_11945 | -
3-Mercaptolactate:NAD+ oxidoreductase | NAD + 3-Mercaptolactate <-> H+ + NADH + Mercaptopyruvate | cytosol | 1.1.1.27 | KDHFCO_02065 or KDHFCO_02475 or KDHFCO_05870 or KDHFCO_07460 | -
3-Phospho-D-erythronate hydro-lyase | 3-Phospho-D-erythronate <-> H2O + Phosphoenol-4-deoxy-3-tetrulosonate | cytosol | 4.2.1.11 | KDHFCO_01500 or KDHFCO_01505 or KDHFCO_03280 | -
ATP:alpha-D-glucose 6-phosphotransferase | ATP + ALPHA-D-GLUCOSE -> H+ + ADP + 6-O-phosphonato-alpha-D-glucopyranose | cytosol | 2.7.1.1, 2.7.1.2 | KDHFCO_11945 | -
alpha-D-Glucose 6-phosphate ketol-isomerase | 6-O-phosphonato-alpha-D-glucopyranose <-> 6-O-phosphonato-beta-D-fructofuranose | cytosol | 5.3.1.9 | KDHFCO_12730 | -
Ribulose Phosphate 3 Epimerase | L-ribulose-5-phosphate <-> L-Xylulose 5-phosphate | cytosol | 5.1.3.1 | KDHFCO_11400 | -